# Selenocompound metabolism - Bacillus sp. RZ2MS9
KEGG pathway bacr00450
Organism: Bacillus sp. RZ2MS9 (Prokaryotes > Bacteria > Bacilli > Bacillus)
Derived from the reference map by orthology, which does not show that the pathway is active here.
Only part of this genome's gene assignments is listed here.
Class: Metabolism > Metabolism of other amino acids

Reactions:
  L-Selenocysteine => L-Alanine + Hydrogen selenide. L-Selenocysteine + Reduced acceptor <=> Hydrogen selenide + L-Alanine + Acceptor (R03599, EC 4.4.1.16). Catalysed by cysteine desulfurase / selenocysteine lyase: sufS (BHV55_24890).
  Selenate => Adenylyl selenate. ATP + Selenate <=> Diphosphate + Adenylyl selenate (R04929, EC 2.7.7.4). Catalysed by sulfate adenylyltransferase: sat (BHV55_07525).
  L-Selenocysteine => L-Selenocystathionine. O-Phosphorylhomoserine + L-Selenocysteine <=> L-Selenocystathionine + Orthophosphate (R04944, EC 2.5.1.48). Catalysed by cystathionine gamma-synthase: metI (BHV55_21345).
  L-Selenocystathionine => Selenohomocysteine. L-Selenocystathionine + H2O <=> Selenohomocysteine + Ammonia + Pyruvate (R04941, EC 4.4.1.13). Catalysed by cysteine-S-conjugate beta-lyase: metC (BHV55_21350).
  Selenohomocysteine => L-Selenomethionine. Selenohomocysteine + 5-Methyltetrahydropteroyltri-L-glutamate <=> L-Selenomethionine + Tetrahydropteroyltri-L-glutamate (R09365, EC 2.1.1.14). Catalysed by 5-methyltetrahydropteroyltriglutamate--homocysteine methyltransferase: metE (BHV55_20070).
  L-Selenocysteine => L-Selenocystathionine. O-Succinyl-L-homoserine + L-Selenocysteine <=> L-Selenocystathionine + Succinate (R04946, EC 2.5.1.48). Catalysed by cystathionine gamma-synthase: metI.
